# Cardiolipin Biosynthesis CL(8:0/20:0/a-21:0/i-21:0) (SMP0245904)

Organism: Homo sapiens
Category: Metabolite Pathway / Metabolic

## Description
Cardiolipin (CL) is an important component of the inner mitochondrial membrane where it constitutes about 20% of the total lipid composition. It is essential for the optimal function of numerous enzymes that are involved in mitochondrial energy metabolism (Wikipedia). Cardiolipin biosynthesis occurs mainly in the mitochondria, but there also exists an alternative synthesis route for CDP-diacylglycerol that takes place in the endoplasmic reticulum. This second route may supplement this pathway. All membrane-localized enzymes are coloured dark green in the image. First, dihydroxyacetone phosphate (or glycerone phosphate) from glycolysis is used by the cytosolic enzyme glycerol-3-phosphate dehydrogenase [NAD(+)] to synthesize sn-glycerol 3-phosphate. Second, the mitochondrial outer membrane enzyme glycerol-3-phosphate acyltransferase esterifies an acyl-group to the sn-1 position of sn-glycerol 3-phosphate to form 1-acyl-sn-glycerol 3-phosphate (lysophosphatidic acid or LPA). Third, the enzyme 1-acyl-sn-glycerol-3-phosphate acyltransferase converts LPA into phosphatidic acid (PA or 1,2-diacyl-sn-glycerol 3-phosphate) by esterifying an acyl-group to the sn-2 position of the glycerol backbone. PA is then transferred to the inner mitochondrial membrane to continue cardiolipin synthesis. Fourth, magnesium-dependent phosphatidate cytidylyltransferase catalyzes the conversion of PA into CDP-diacylglycerol. Fifth, CDP-diacylglycerol--glycerol-3-phosphate 3-phosphatidyltransferase synthesizes phosphatidylglycerophosphate (PGP). Sixth, phosphatidylglycerophosphatase and protein-tyrosine phosphatase dephosphorylates PGP to form phosphatidylglycerol (PG). Last, cardiolipin synthase catalyzes the synthesis of cardiolipin by transferring a phosphatidyl group from a second CDP-diacylglycerol to PG. It requires a divalent metal cation cofactor.

## Proteins
Glycerol-3-phosphate dehydrogenase [NAD(+)], cytoplasmic (GPD1, P21695); 1-Acyl-sn-glycerol-3-phosphate acyltransferase epsilon (AGPAT5, Q9NUQ2); Phosphatidate cytidylyltransferase 2 (CDS2, O95674); CDP-diacylglycerol--glycerol-3-phosphate 3-phosphatidyltransferase, mitochondrial (PGS1, Q32NB8); Phosphatidylglycerophosphatase and protein-tyrosine phosphatase 1 (PTPMT1, Q8WUK0); Cardiolipin synthase (CRLS1, Q9UJA2); Glycerol-3-phosphate acyltransferase

## Genes in the diagram
GPAM

## Metabolites
CDP-DG(a-21:0/i-21:0); Coenzyme A; Cytidine monophosphate; Cytidine triphosphate; Dihydroxyacetone phosphate; Eicosanoyl-CoA; Glycerol 3-phosphate; Hydrogen Ion; LysoPA(8:0/0:0); NAD; NADH; Octanoyl-CoA; PA(8:0/20:0); PG(16:0/16:0); Phosphate; Pyrophosphate; Water

## Reactions among these elements
1. Dihydroxyacetone phosphate + NADH => Glycerol 3-phosphate + NAD; catalyst: Glycerol-3-phosphate dehydrogenase [NAD(+)], cytoplasmic (GPD1)
2. Octanoyl-CoA + Glycerol 3-phosphate => Coenzyme A + LysoPA(8:0/0:0); catalyst: Glycerol-3-phosphate acyltransferase (GPAM)

## References
PMID 16678169, PMID 21173190, PMID 22409430, PMID 18238778, PMID 16460752, PMID 24549054, PMID 7772607, PMID 14702039, PMID 17974005